One subsystem of Pseudomonas putida GB-1 (ModelSEED/ProjectNotebooks), a genome-scale metabolic model of Pseudomonas putida: 3 reactions and 5 genes.
The model file names no subsystems; reactions are grouped by the subsystem or pathway that their identifiers have in BiGG, VMH, KEGG or MetaCyc, so a group may be only a fragment of its pathway.

- CoA + H+ + Acetoacetate + ATP -> AMP + PPi + Acetoacetyl-CoA in the cytosol. Acetoacetate:CoA ligase (AMP-forming) (EC 6.2.1.16), encoded by peg_2462 or peg_2773 or peg_3636.
- BDOH + NAD <-> ACTN + H+ + NADH in the cytosol. (R,R)-Butane-2,3-diol:NAD+ oxidoreductase (EC 1.1.1.4), encoded by peg_592.
- D-Malate + NAD -> Pyruvate + CO2 + NADH in the cytosol. (R)-Malate:NAD+ oxidoreductase (decarboxylating) (EC 1.1.1.83), encoded by peg_2181.

Subsystem: Butanoate metabolism